A KEGG organism pathway
Organism: Sinorhizobium meliloti 1021 (Prokaryotes > Bacteria > Alphaproteobacteria > Sinorhizobium)
Derived from the reference map by orthology, which does not show that the pathway is active here.

[Genes]
* SM_b20686: putative DNA ligase [K10979]
* SM_b21406: conserved hypothetical protein [K10979]
* SM_b21407: conserved hypothetical protein [K10979]
* SMa0426: conserved hypothetical protein [K10979]
* SM_b20912: putative ATP-dependent DNA ligase protein [K01971; EC 6.5.1.1]
* SM_b21044: putative ATP-dependent DNA ligase protein [K01971; EC 6.5.1.1]
* SMa0414: conserved hypothetical protein [K01971; EC 6.5.1.1]
* SMa0424: ATP-dependent DNA ligase [K01971; EC 6.5.1.1]
* SMc03959: Probable ATP-dependent DNA ligase [K01971; EC 6.5.1.1]

Name of this pathway: Non-homologous end-joining - Sinorhizobium meliloti 1021
KEGG pathway sme03450
Class: Genetic Information Processing > Replication and repair
